SRR9205697.asm1 (Gibbons-Lab/2021_microbiome_course_data), a genome-scale metabolic model of an organism or community that the file does not name: subsystems with one or two reactions
The model file names no subsystems; reactions are grouped by the subsystem or pathway that their identifiers have in BiGG, VMH, KEGG or MetaCyc, so a group may be only a fragment of its pathway.

- H+ + L-Lactaldehyde + NADPH <-> 1,3-Propanediol + NADP+ in the cytosol. 1,3-propanediol dehydrogenase, encoded by k141_50_16.
- D-Mannose <-> D-Glucose in the cytosol. Manose epimerase, no gene assigned.
Subsystem: Alternate Carbon

- 2-Dehydropantoate <-> 3-Methyl-2-oxobutanoate + Formaldehyde in the cytosol. 2-dehydropantoate formaldehyde-lyase (3-methyl-2-oxobutanoate-forming) (EC 2.1.2.11, 4.1.2.12), encoded by k141_65_17.
- Beta-Alanine + ATP + (R)-Pantoate -> AMP + H+ + (R)-Pantothenate + Diphosphate in the cytosol. Pantoate---beta-alanine ligase (EC 6.3.2.1), encoded by k141_32_72.
Subsystem: Pantothenate and CoA biosynthesis

- 2-Oxoglutarate + Beta-Alanine <-> L-Glutamate + Malonate semialdehyde in the cytosol. 3-Aminopropanoate 2-oxoglutarate aminotransferase, no gene assigned.
Subsystem: Alanine, aspartate and glutamate metabolism

- 4-Aminobenzoate [cytosol] <-> 4-Aminobenzoate [extracellular space]. 4 Aminobenzoate mitochondrial transport via diffusion, no gene assigned.
- Isobutanol [cytosol] -> Isobutanol [extracellular space]. IBTOLt, no gene assigned.
Subsystem: Transport of unknown mechanism

- Acetoacetyl-CoA + H+ + NADPH <-> (R)-3-Hydroxybutyryl-CoA + NADP+ in the cytosol. Acetoacetyl CoA reductase (EC 1.1.1.36), encoded by k141_29_57.
Subsystem: PHB byosynthesis

- N-Acetyl-D-glucosamine 6-phosphate <-> N-Acetyl-D-glucosamine 1-phosphate in the cytosol. Phosphoacetylglucosamine mutase (EC 5.4.2.3), no gene assigned.
Subsystem: Aminosugars metabolism

- R Acetoin + CoA + NAD+ -> Acetaldehyde + Acetyl-CoA + H+ + NADH in the cytosol. Acetoin dehydrogenase, encoded by k141_59_171.
Subsystem: Alternate Carbon, Butanediol Metabolism

- O Acetyl L homoserine + Hydrogen sulfide -> Acetate + L-Homocysteine + H+ in the cytosol. O-aceytlhomoserine thiol lyase, encoded by k141_59_125.
Subsystem: Amino acid metabolism: Cysteine and Methionine metabolism

- 5-amino-1-(5-phospho-D-ribosyl)imidazole + CO2 <-> 5-amino-1-(5-phospho-D-ribosyl)imidazole-4-carboxylate + H+ in the cytosol. Phosphoribosylaminoimidazole carboxylase (EC 4.1.1.21), encoded by k141_8_13 or k141_8_14 or (k141_8_13 and k141_8_14).
Subsystem: IMP Biosynthesis

- D-Glyceraldehyde + H+ + NADPH <-> Glycerol + NADP+ in the cytosol. Alcohol dehydrogenase  glycerol  NADP (EC 1.1.1.2, 1.1.1.21, 1.1.1.372, 1.1.1.72), encoded by k141_22_95 or k141_33_23 or k141_6_139.
Subsystem: Glycerolipid metabolism

- 2-Demethylmenaquinone 8 + S-Adenosyl-L-methionine + H+ -> S-Adenosyl-L-homocysteine + Menaquinol 8 in the cytosol. S-adenosylmethione:2-demthylmenaquinone methyltransferase (menaquinone 8), encoded by k141_33_215.
Subsystem: Ubiquinone Biosynthesis

- ATP + H+ + Pantetheine 4'-phosphate -> Dephospho-CoA + Diphosphate in the cytosol. ATP:pantetheine-4'-phosphate adenylyltransferase (EC 2.7.7.3), encoded by k141_53_53.
Subsystem: Cofactor and Prosthetic Group Biosynthesis, Pantothenate and CoA Biosynthesis

- L-Arginine + H2O -> Ornithine + Urea in the cytosol. Arginase (EC 3.5.3.1), encoded by k141_6_45.
Subsystem: Urea cycle/amino group metabolism

- L-Arogenate + NAD+ -> CO2 + H+ + NADH + L-Tyrosine in the cytosol. ARNO, encoded by k141_14_51.
- NADP+ + Quinate <-> 3-Dehydroquinate + H+ + NADPH in the cytosol. Quinate dehydrogenase  NADP, encoded by k141_59_40.
Subsystem: Phenylalanine, tyrosine and tryptophan biosynthesis

- Cellobiose + H2O -> 2 D-Glucose in the periplasm. Beta glucosidase  periplasmic, encoded by k141_18_255.
Subsystem: Cell Envelope Biosynthesis, Cellulose Metabolism

- Acetoacetate + Butanoyl-CoA -> Acetoacetyl-CoA + Butyrate (n-C4:0) in the cytosol. BUTCT2, no gene assigned.
Subsystem: Lysine degradation

- 2 Hydrogen peroxide -> 2 H2O + O2 in the cytosol. Catalase (EC 1.11.1.21, 1.11.1.6), encoded by k141_30_23 or k141_33_226.
- 2 H+ + 2 Superoxide anion -> Hydrogen peroxide + O2 in the cytosol. Superoxide dismutase (EC 1.15.1.1), encoded by k141_18_436.
Subsystem: ROS Detoxification

- Choline + NAD+ -> Betaine aldehyde + H+ + NADH in the cytosol. Choline dehydrogenase (EC 1.1.1.1), encoded by k141_33_23 or k141_6_139.
Subsystem: Other Amino Acid Metabolism

- Choline + FAD -> Betaine aldehyde + FADH2 in the cytosol. Choline dehydrogenase  FAD dependent (EC 1.1.99.1), encoded by k141_33_23.
Subsystem: Other function

- 2 H+ [cytosol] + Menaquinol 7 [cytosol] + 0.5 O2 [cytosol] -> H2O [cytosol] + 2 H+ [extracellular space] + Menaquinone 7 [cytosol]. Menaquinol oxidase  71 protons, encoded by k141_6_81 or (k141_6_80 and k141_6_81).
Subsystem: Membrane bioenergetics

- FADH2 + Menaquinone 8 -> FAD + Menaquinol 8 in the cytosol. Menaquinone:FAD oxidoreductase, encoded by k141_45_113 or (k141_45_112 and k141_45_113).
- Hydrogen [cytosol] + 2 H+ [cytosol] + Menaquinone 8 [cytosol] -> 2 H+ [extracellular space] + Menaquinol 8 [cytosol]. Hydrogenase (menaquinone8: 2 protons), encoded by k141_5_55.
Subsystem: Energy Metabolism

- Farnesyl diphosphate + Isopentenyl diphosphate -> Geranylgeranyl diphosphate + Diphosphate in the cytosol. Farnesyltranstransferase (EC 2.5.1.29), encoded by k141_18_117 or k141_33_108 or k141_36_15.
Subsystem: Cholesterol metabolism

- Beta-1,3/1,4-glucan (Barley, n=4, Glc beta1->3,4 Glc) + 3 H2O -> 4 D-Glucose in the cytosol. Glucan hydrolysis by beta-1,4- and beta-1,3 glucosidase, encoded by k141_18_255 or k141_4_13.
- Beta-1,3/1,4-glucan (Barley, n=6, Glc beta1->3,4 Glc) + 5 H2O -> 6 D-Glucose in the cytosol. Glucan hydrolysis by beta-1,4- and beta-1,3 glucosidase, encoded by k141_18_255 or k141_4_13.
Subsystem: Glucan Metabolism

- 4-Aminobutanoate [cytosol] + L-Glutamate [extracellular space] <-> 4-Aminobutanoate [extracellular space] + L-Glutamate [cytosol]. 4-aminobutyrate/glutamate antiport, encoded by k141_18_487.
Subsystem: Putative Transporters

- Glyoxylate + H+ + NADH -> Glycolate + NAD+ in the cytosol. Glycolate dehydrogenase (NAD) (EC 1.1.1.26, 1.1.1.29, 1.1.1.79), encoded by k141_51_55.
Subsystem: Glyoxylate Metabolism

- Glyoxylate + H+ + NADH + Ammonium -> Glycine + H2O + NAD+ in the cytosol. Gylcine dehydrogenase (deamidating), encoded by k141_59_228.
Subsystem: Photorespiration/Glyoxylate Degredation

- 2 Reduced glutathione + Hydrogen peroxide -> Oxidized glutathione + 2 H2O in the cytosol. Glutathione peridoxase (EC 1.11.1.9), encoded by k141_18_121 or k141_59_152.
Subsystem: Glutathione metabolism

- All trans Hexaprenyl diphosphate + Isopentenyl diphosphate -> All-trans-Heptaprenyl diphosphate + Diphosphate in the cytosol. Trans-hexaprenyltranstransferase (EC 2.5.1.-), encoded by k141_33_108.
Subsystem: Teichoic acid biosynthesis

- Mercaptopyruvate + Sulfite -> Pyruvate + Thiosulfate in the cytosol. 3-Mercaptopyruvate:Cyanide Sulfurtransferase, no gene assigned.
Subsystem: Sulfite metabolism

- Isocitrate + NAD+ <-> 2-Oxoglutarate + CO2 + NADH in the cytosol. Isocitrate dehydrogenase (NAD) (EC 1.1.1.286, 1.1.1.41), encoded by k141_66_34.
Subsystem: Citrate cycle (TCA cycle)

- Acetyl-CoA + 20 H+ + 7 Malonyl CoA + 14 NADPH -> 7 CO2 + 8 CoA + 6 H2O + Hexadecanoate (n-C16:0) + 14 NADP+ in the cytosol. B-ketoacyl synthetase (palmitate, n-C16:0) (EC 2.3.1.41, 2.3.1.85), encoded by (k141_14_54 and k141_18_497) or (k141_14_54 and k141_29_57 and k141_32_2) or (k141_14_54 and k141_18_497 and k141_29_57 and k141_32_2 and k141_33_213).
Subsystem: Fatty acid elongation

- H2O + Laminaribiose -> 2 D-Glucose in the cytosol. Laminaribiase, encoded by k141_18_255 or k141_4_13.
Subsystem: Laminarine Metabolism

- L-Lysine <-> D-Lysine in the cytosol. Lysine racemase (EC 5.1.1.5, 5.1.1.9), encoded by k141_3_40.
Subsystem: Lysine metabolism

- H2O + Mannotriose (beta-1,4) -> D-Mannose + Mannobiose (beta-1,4) in the cytosol. Mannase, encoded by k141_61_25.
- H2O + Mannobiose (beta-1,4) -> 2 D-Mannose in the cytosol. Mannase, encoded by k141_61_25.
Subsystem: Mannan Metabolism

- 2-C-methyl-D-erythritol 4-phosphate + CTP + H+ -> 4-(cytidine 5'-diphospho)-2-C-methyl-D-erythritol + Diphosphate in the cytosol. 2-C-methyl-D-erythritol 4-phosphate cytidylyltransferase, encoded by k141_32_65.
Subsystem: Cofactor and Prosthetic Group Biosynthesis, Terpenoid backbone biosynthesis

- D-Glucose 6-phosphate -> 1D-myo-Inositol 1-phosphate in the cytosol. Myo Inositol 1 phosphate synthase (EC 5.5.1.4), no gene assigned.
Subsystem: Inositol phosphate metabolism

- 2 H+ + 5,10-Methylenetetrahydrofolate + NADPH -> 5-Methyltetrahydrofolate + NADP+ in the cytosol. 5, 10 methylenetetrahydrofolate reductase NADPH (EC 1.5.1.20), encoded by k141_53_139 or k141_53_140.
Subsystem: Cofactor biosynthesis: Folate biosynthesis

- L-Carnosine + H2O -> Beta-Alanine + L-Histidine in the cytosol. Nalpha-(beta-alanyl)-L-histidine hydrolase IR, encoded by k141_30_13 or k141_59_20 or k141_59_232.
Subsystem: beta-Alanine metabolism

- H+ + Ammonia <-> Ammonium in the cytosol. Ammomnium proton dissociation, spontaneous (no gene).
Subsystem: Other

- Nitrate [extracellular space] <-> Nitrate [cytosol]. Nitrate transport, extracellular, no gene assigned.
Subsystem: NO3 transport

- ATP + H2O -> ADP + H+ + Phosphate in the cytosol. Nucleoside-triphosphatase (ATP) (EC 3.6.1.15, 3.6.1.3, 3.6.1.5, 3.6.1.8, 3.6.3.1, 3.6.3.10, 3.6.3.11, 3.6.3.12, 3.6.3.14, 3.6.3.15, 3.6.3.16, 3.6.3.17, 3.6.3.18, 3.6.3.19, 3.6.3.2, 3.6.3.20, 3.6.3.21, 3.6.3.22, 3.6.3.23, 3.6.3.24, 3.6.3.25, 3.6.3.26, 3.6.3.27, 3.6.3.28, 3.6.3.29, 3.6.3.3, 3.6.3.30, 3.6.3.31, 3.6.3.32, 3.6.3.33, 3.6.3.34, 3.6.3.35, 3.6.3.36, 3.6.3.37, 3.6.3.38, 3.6.3.39, 3.6.3.4, 3.6.3.40, 3.6.3.41, 3.6.3.42, 3.6.3.43, 3.6.3.44, 3.6.3.46, 3.6.3.47, 3.6.3.48, 3.6.3.49, 3.6.3.5, 3.6.3.50, 3.6.3.51, 3.6.3.52, 3.6.3.53, 3.6.3.54, 3.6.3.6, 3.6.3.7, 3.6.3.8, 3.6.3.9, 3.6.4.1, 3.6.4.10, 3.6.4.11, 3.6.4.12, 3.6.4.13, 3.6.4.2, 3.6.4.3, 3.6.4.4, 3.6.4.5, 3.6.4.6, 3.6.4.7, 3.6.4.8, 3.6.4.9), encoded by k141_18_132 or k141_45_59.
- ATP + H2O -> ADP + H+ + Phosphate in the cytosol. ATP maintenance requirement (EC 3.6.1.15, 3.6.1.3, 3.6.1.5), no gene assigned.
Subsystem: Biomass and maintenance functions

- Nitrate + Reduced thioredoxin -> H2O + Nitrite + Oxidized thioredoxin in the cytosol. NTRARz, encoded by k141_18_121.
Subsystem: Nitrite metabolism

- All-trans-Heptaprenyl diphosphate + Isopentenyl diphosphate -> All-trans-Octaprenyl diphosphate + Diphosphate in the cytosol. R05611, no gene assigned.
Subsystem: Ubiquinone and other terpenoid-quinone biosynthesis

- 2-Oxoglutarate + Pyridoxamine 5'-phosphate -> D-Glutamate + Pyridoxal 5'-phosphate in the cytosol. P52O, no gene assigned.
Subsystem: Vitamin B6 metabolism

- H+ + Lipoamide + Pyruvate -> S-Acetyldihydrolipoamide + CO2 in the cytosol. Pyruvate dehydrogenase (lipoamide) (EC 1.2.4.1), encoded by k141_59_171.
- S-Acetyldihydrolipoamide + CoA <-> Acetyl-CoA + Dihydrolipoamide in the cytosol. Pyruvate dehydrogenase (dihydrolipoamide) reversible (EC 2.3.1.12, 2.3.1.168), no gene assigned.
Subsystem: Gluconeogenesis

- H2O + Phenethylamine + Pyrroloquinoline-quinone -> Ammonium + Phenylacetaldehyde + Reduced pyrroloquinoline-quinone in the periplasm. Phenethylamine pqq  oxidoreductase  deaminating, no gene assigned.
Subsystem: Aromatic Compounds Degradation, Phenylacetyl CoA Catabolom

- D-4'-Phosphopantothenate + CTP + L-Cysteine -> N-((R)-4-Phosphopantothenoyl)-L-cysteine + CDP + H+ + Phosphate in the cytosol. Phosphopantothenate-cysteine ligase (EC 6.3.2.5), encoded by k141_18_393.
Subsystem: Vitamins and Cofactor Biosynthesis

- D-4'-Phosphopantothenate + ATP + L-Cysteine -> N-((R)-4-Phosphopantothenoyl)-L-cysteine + AMP + H+ + Diphosphate in the cytosol. 4'-Phosphopantothenate:L-cysteine ligase (EC 6.3.2.5), encoded by k141_18_393.
Subsystem: CoA Biosynthesis

- Alpha-D-Ribose 5-phosphate + Uracil -> H2O + Pseudouridine 5 phosphate in the cytosol. Pseudouridylate synthase, encoded by k141_18_16.
Subsystem: Translation

- Phosphoenolpyruvate [cytosol] + D-Sorbitol [extracellular space] -> Pyruvate [cytosol] + D-Sorbitol 6-phosphate [cytosol]. D-sorbitol transport via PEP:Pyr PTS, encoded by k141_29_62.
Subsystem: PEP-dependent transporter

- D-Fructose 6-phosphate + UDPglucose -> H+ + Sucrose 6-phosphate + UDP in the cytosol. Sucrose phosphate synthase (EC 2.4.1.14), encoded by k141_18_149.
Subsystem: Glycogen and sucrose metabolism

- ATP + Thiamin -> AMP + H+ + Thiamine diphosphate in the cytosol. Thiamine diphosphokinase (EC 2.7.6.2), no gene assigned.
Subsystem: Thiamine metabolism

- 2-Oxoglutarate + L-Tryptophan <-> L-Glutamate + Indolepyruvate in the cytosol. Tryptophan transaminase (EC 2.6.1.27), encoded by k141_51_30 or k141_6_69.
Subsystem: Tryptophan metabolism

- H2O + UDP-N-acetyl-D-glucosamine <-> N-Acetyl-D-mannosamine + H+ + UDP in the cytosol. UDP-N-acetyl-D-glucosamine 2-epimerase (Hydrolysis) (EC 3.2.1.183, 5.1.3.14, 5.1.3.7), encoded by k141_18_51 or k141_33_146.
- UDP-N-acetyl-D-glucosamine <-> UDP-N-acetyl-D-galactosamine in the cytosol. UDP-N-acetylglucosamine 4-epimerase (EC 5.1.3.2, 5.1.3.7), encoded by k141_18_51 or k141_22_122.
Subsystem: Aminosugar metabolism

- Undecaprenyl-diphospho-N-acetylmuramoyl-L-alanyl-gamma-D-glutamyl-L-lysyl-D-alanyl-D-alanine + UDP-N-acetyl-D-glucosamine -> H+ + Undecaprenyl-diphospho-N-acetylmuramoyl-(N-acetylglucosamine)-L-alanyl-gamma-D-glutamyl-L-lysyl-D-alanyl-D-alanine + UDP in the cytosol. UDP-N-acetylglucosamine-N-acetylmuramyl-(pentapeptide)pyrophosphoryl-undecaprenol N-acetylglucosamine transferase (EC 2.4.1.227), encoded by k141_33_89.
Subsystem: Peptidoglycan Metabolism